One subsystem of Path2Models BMID000000141517, a genome-scale metabolic model of Francisella tularensis subsp. novicida (strain U112): 17 reactions and 14 genes.
The model assigns no subsystems; reactions are grouped by the KEGG pathway of their KEGG reaction, so a group may be only a fragment of its pathway. Arrows are two-way because the pipeline did not curate directions.

- H(+) + AMP + Holo-[carboxylase] <=> biotinyl-5'-AMP + Apo-[carboxylase] in the intracellular. Biotinyl-5'-AMP:apo-[carboxylase] ligase (AMP-forming) (EC 6.3.4.10, 6.3.4.11, 6.3.4.15, 6.3.4.9), encoded by FTN_0568 or FTN_0811.
- H(+) + ATP + biotin <=> diphosphate(3-) + biotinyl-5'-AMP in the intracellular. biotin:CoA ligase (AMP-forming) (EC 6.2.1.11, 6.3.4.10, 6.3.4.11, 6.3.4.15, 6.3.4.9), encoded by FTN_0568 or FTN_0811.
- diphosphate(3-) + AMP + pimeloyl-CoA(5-) <=> CoA + pimelate(2-) + ATP in the intracellular. 6-Carboxyhyxanoate:CoA ligase (AMP-forming) (EC 6.2.1.14), encoded by MetaCyc_GC4M_813_MONOMER.
- 3 H(+) + dethiobiotin(1-) + ADP + phosphate <=> 7,8-diaminononanoate cation + CO(2) + ATP in the intracellular. 7,8-Diaminononanoate:carbon-dioxide cyclo-ligase (EC 6.3.3.3), encoded by FTN_0812 or MetaCyc_GC4M_811_MONOMER.
- H(+) + L-alanine zwitterion + pimeloyl-CoA(5-) <=> 8-amino-7-oxononanoic acid zwitterion + CoA + CO(2) in the intracellular. 6-Carboxyhexanoyl-CoA:L-alanine C-carboxyhexanoyltransferase (decarboxylating) (EC 2.3.1.47), encoded by FTN_0814 or MetaCyc_GC4M_813_MONOMER.
- 8-amino-7-oxononanoic acid zwitterion + S-adenosyl-L-methionine <=> 7,8-diaminononanoate cation + S-adenosyl-4-methylthio-2-oxobutanoate in the intracellular. S-Adenosyl-L-methionine:8-amino-7-oxononanoate aminotransferase (EC 2.6.1.62), encoded by FTN_0816 or MetaCyc_GC4M_815_MONOMER.
- 8-amino-7-oxononanoic acid zwitterion + CO(2) + holo-[acyl-carrier protein] <=> Pimelyl-[acyl-carrier protein] + L-alanine zwitterion in the intracellular. RXN-11484.c (EC 2.3.1.47), encoded by FTN_0814.
- CO(2) + holo-[acyl-carrier protein] + 3-Ketopimeloyl-[acp] methyl ester <=> carboxyacetyl-[acyl-carrier protein] + Glutaryl-[acp] methyl ester in the intracellular. glutaryl-[acp]-methyl-ester:malonyl-[acyl-carrier protein] C-acyltransferase (decarboxylating) (EC 2.3.1.179, 2.3.1.41), encoded by FTN_1341.
- H(+) + NADPH + Enoylglutaryl-[acp] methyl ester <=> NADP(+) + Glutaryl-[acp] methyl ester in the intracellular. glutaryl-[acp]-methyl-ester:NADP+ oxidoreductase (EC 1.3.1.10), encoded by FTN_1228.
- H(+) + NADPH + 3-Ketoglutaryl-[acp] methyl ester <=> NADP(+) + 3-Hydroxyglutaryl-[acp] methyl ester in the intracellular. 3-hydroxyglutaryl-[acp]-methyl-ester:NADP+ oxidoreductase (EC 1.1.1.100), encoded by FTN_1339.
- H2O + Enoylglutaryl-[acp] methyl ester <=> 3-Hydroxyglutaryl-[acp] methyl ester in the intracellular. 3-hydroxyglutaryl-[acp]-methyl-ester hydro-lyase (EC 4.2.1.59), encoded by FTN_1479.
- H(+) + NADPH + 3-Ketopimeloyl-[acp] methyl ester <=> NADP(+) + 3-Hydroxypimeloyl-[acp] methyl ester in the intracellular. 3-hydroxypimeloyl-[acp]-methyl-ester:NADP+ oxidoreductase (EC 1.1.1.100), encoded by FTN_1339.
- H2O + Enoylpimeloyl-[acp] methyl ester <=> 3-Hydroxypimeloyl-[acp] methyl ester in the intracellular. 3-hydroxypimeloyl-[acp]-methyl-ester hydro-lyase (EC 4.2.1.59), encoded by FTN_1479.
- H(+) + NADPH + Enoylpimeloyl-[acp] methyl ester <=> Pimelyl-[acyl-carrier protein] methyl ester + NADP(+) in the intracellular. pimelyl-[acyl-carrier protein]-methyl-ester:NADP+ oxidoreductase (EC 1.3.1.10), encoded by FTN_1228.
- H(+) + S-adenosyl-L-homocysteine + Malonyl-[acp] methyl ester <=> S-adenosyl-L-methionine + carboxyacetyl-[acyl-carrier protein] in the intracellular. S-adenosyl-L-methionine:malonyl-CoA O-methyltransferase (EC 2.1.1.197), encoded by FTN_0813.
- 2 H(+) + dethiobiotin(1-) + 2 S-adenosyl-L-methionine + 2 e(-) + a sulfur acceptor <=> biotin + 2 5'-deoxyadenosine + 2 L-methionine zwitterion in the intracellular. dethiobiotin:sulfur sulfurtransferase (EC 2.8.1.6), encoded by FTN_0815.
- CO(2) + holo-[acyl-carrier protein] + 3-Ketoglutaryl-[acp] methyl ester <=> carboxyacetyl-[acyl-carrier protein] + Malonyl-[acp] methyl ester in the intracellular. malonyl-[acyl-carrier protein]-methyl-ester:malonyl-[acyl-carrier protein] C-acyltransferase (EC 2.3.1.179, 2.3.1.41), encoded by FTN_1341.

Genes: FTN_0568, FTN_0811, FTN_0815, FTN_0812, MetaCyc_GC4M_811_MONOMER, FTN_0816, MetaCyc_GC4M_815_MONOMER, FTN_0814, MetaCyc_GC4M_813_MONOMER, FTN_0813, FTN_1339, FTN_1479, FTN_1228, FTN_1341

Subsystem: Biotin metabolism